A KEGG organism pathway
Organism: Clostridium botulinum F Langeland (Prokaryotes > Bacteria > Clostridia > Clostridium)
Projected from a reference pathway through KEGG orthologs, so not all of it need apply to this organism.

[Reaction sequence 1]
1. D-Fructose 6-phosphate => D-Glucosamine 6-phosphate. L-Glutamine + D-Fructose 6-phosphate <=> L-Glutamate + D-Glucosamine 6-phosphate (R00768, EC 2.6.1.16). Catalysed by glutamine---fructose-6-phosphate transaminase (isomerizing): glmS (CLI_3593).
2. D-Glucosamine 6-phosphate <=> alpha-D-Glucosamine 1-phosphate. alpha-D-Glucosamine 1-phosphate <=> D-Glucosamine 6-phosphate (R02060, EC 5.4.2.10). Catalysed by phosphoglucosamine mutase: glmM (CLI_3603).
3. alpha-D-Glucosamine 1-phosphate => N-Acetyl-alpha-D-glucosamine 1-phosphate. Acetyl-CoA + alpha-D-Glucosamine 1-phosphate <=> CoA + N-Acetyl-alpha-D-glucosamine 1-phosphate (R05332, EC 2.3.1.157). Catalysed by bifunctional UDP-N-acetylglucosamine pyrophosphorylase / glucosamine-1-phosphate N-acetyltransferase: glmU (CLI_3765).
4. N-Acetyl-alpha-D-glucosamine 1-phosphate => UDP-N-acetyl-alpha-D-glucosamine. UTP + N-Acetyl-alpha-D-glucosamine 1-phosphate <=> Diphosphate + UDP-N-acetyl-alpha-D-glucosamine (R00416, EC 2.7.7.23). Catalysed by bifunctional UDP-N-acetylglucosamine pyrophosphorylase / glucosamine-1-phosphate N-acetyltransferase: glmU.
5. UDP-N-acetyl-alpha-D-glucosamine => UDP-N-acetyl-3-(1-carboxyvinyl)-D-glucosamine. Phosphoenolpyruvate + UDP-N-acetyl-alpha-D-glucosamine <=> UDP-N-acetyl-3-(1-carboxyvinyl)-D-glucosamine + Orthophosphate (R00660, EC 2.5.1.7). Catalysed by UDP-N-acetylglucosamine 1-carboxyvinyltransferase: murA-2 (CLI_3787), murA-1 (CLI_0214).
6. UDP-N-acetyl-3-(1-carboxyvinyl)-D-glucosamine => UDP-N-acetylmuramate. UDP-N-acetylmuramate + NAD+ <=> UDP-N-acetyl-3-(1-carboxyvinyl)-D-glucosamine + NADH + H+ (R03191, EC 1.3.1.98). Catalysed by UDP-N-acetylmuramate dehydrogenase: murB (CLI_3562). Alternatively: UDP-N-acetylmuramate + NADP+ <=> UDP-N-acetyl-3-(1-carboxyvinyl)-D-glucosamine + NADPH + H+ (R03192, EC 1.3.1.98). Catalysed by UDP-N-acetylmuramate dehydrogenase: murB.

[Reaction sequence 2]
1. alpha-D-Glucose => alpha-D-Glucose 6-phosphate. ATP + alpha-D-Glucose <=> ADP + alpha-D-Glucose 6-phosphate (R01786, EC 2.7.1.2). Catalysed by glucokinase: CLI_1683.
2. alpha-D-Glucose 6-phosphate <=> D-Glucose 1-phosphate. D-Glucose 1-phosphate <=> alpha-D-Glucose 6-phosphate (R00959, EC 5.4.2.2). Catalysed by phosphoglucomutase: CLI_3174, CLI_3864.
3. D-Glucose 1-phosphate <=> UDP-glucose. UTP + D-Glucose 1-phosphate <=> Diphosphate + UDP-glucose (R00289, EC 2.7.7.9). Catalysed by UTP--glucose-1-phosphate uridylyltransferase: galU (CLI_3172).

[Reaction sequence 3]
1. UDP-glucose <=> UDP-alpha-D-galactose (R00291, EC 5.1.3.2). Catalysed by UDP-glucose 4-epimerase: galE (CLI_2829), CLI_2744, CLI_2142.
2. UDP-alpha-D-galactose <=> UDP-alpha-D-galactofuranose (R00505, EC 5.4.99.9). Catalysed by UDP-galactopyranose mutase: glf (CLI_2750).

[Reaction sequence 4 (genes listed for only part of it)]
1. D-Fructose 6-phosphate <=> D-Mannose 6-phosphate. D-Mannose 6-phosphate <=> D-Fructose 6-phosphate (R00772, EC 5.3.1.8). Catalysed by mannose-6-phosphate isomerase: manA (CLI_0487).
2. D-Mannose 6-phosphate <=> D-Mannose 1-phosphate. Reaction R01818. No gene is listed for this step.
3. D-Mannose 1-phosphate <=> GDP-mannose. GTP + D-Mannose 1-phosphate <=> Diphosphate + GDP-mannose (R00885, EC 2.7.7.13). Catalysed by mannose-1-phosphate guanylyltransferase: CLI_0157.

[Further reactions]
D-Glucosamine 6-phosphate => D-Fructose 6-phosphate. D-Glucosamine 6-phosphate + H2O <=> D-Fructose 6-phosphate + Ammonia (R00765, EC 3.5.99.6). Catalysed by glucosamine-6-phosphate deaminase: nagB (CLI_2883).
UDP-N-acetyl-alpha-D-glucosamine <=> UDP-N-acetyl-D-mannosamine (R00420, EC 5.1.3.14). Catalysed by UDP-N-acetylglucosamine 2-epimerase (non-hydrolysing): CLI_2777, mnaA (CLI_0203).
Chitin => N-Acetyl-D-glucosamine. Chitin + H2O <=> N-Acetyl-D-glucosamine + Chitin (R01206, EC 3.2.1.14). Catalysed by chitinase: CLI_2882, CLI_1149, CLI_1172, CLI_0818.
N-Acetyl-D-glucosamine 6-phosphate => D-Glucosamine 6-phosphate. N-Acetyl-D-glucosamine 6-phosphate + H2O <=> D-Glucosamine 6-phosphate + Acetate (R02059, EC 3.5.1.25). Catalysed by N-acetylglucosamine-6-phosphate deacetylase: nagA (CLI_2884).
N-Acetyl-D-glucosamine => N-Acetyl-D-glucosamine 6-phosphate. Protein N(pi)-phospho-L-histidine + N-Acetyl-D-glucosamine <=> Protein histidine + N-Acetyl-D-glucosamine 6-phosphate (R05199, EC 2.7.1.193). Catalysed by sugar PTS system EIIA component: CLI_0344, CLI_0363, CLI_0352; N-acetylglucosamine PTS system EIICBA or EIICB component: nagE (CLI_2891).
Chitin => Chitobiose. Chitin + H2O <=> Chitobiose + Chitin (R02334, EC 3.2.1.14). Catalysed by chitinase: CLI_2882, CLI_1149, CLI_1172, CLI_0818.
N-Acetylmuramic acid 6-phosphate <=> N-Acetyl-D-glucosamine 6-phosphate. (R)-Lactate + N-Acetyl-D-glucosamine 6-phosphate <=> N-Acetylmuramic acid 6-phosphate + H2O (R08555, EC 4.2.1.126). Catalysed by N-acetylmuramic acid 6-phosphate etherase: CLI_1443.
N-Acetylmuramate => N-Acetylmuramic acid 6-phosphate. N-Acetylmuramate + Protein N(pi)-phospho-L-histidine <=> N-Acetylmuramic acid 6-phosphate + Protein histidine (R08559, EC 2.7.1.192). Catalysed by sugar PTS system EIIA component: CLI_0344, CLI_0363, CLI_0352.
alpha-D-Glucose 6-phosphate <=> beta-D-Fructose 6-phosphate (R02740, EC 5.3.1.9). Catalysed by glucose-6-phosphate isomerase: pgi (CLI_3449).
alpha-D-Glucose 6-phosphate <=> D-Fructose 6-phosphate (R13199, EC 5.3.1.9). Catalysed by glucose-6-phosphate isomerase: pgi.
UDP-L-arabinose <=> UDP-L-arabinofuranose (R09009, EC 5.4.99.9). Catalysed by UDP-galactopyranose mutase: glf.
D-Glucose => alpha-D-Glucose 6-phosphate. Protein N(pi)-phospho-L-histidine + D-Glucose <=> Protein histidine + alpha-D-Glucose 6-phosphate (R02738, EC 2.7.1.199). Catalysed by sugar PTS system EIIA component: CLI_0344, CLI_0363, CLI_0352; maltose/glucose PTS system EIICB component: CLI_0341, CLI_0361; glucose PTS system EIICBA or EIICB component: ptsG (CLI_1421), CLI_2804.

[Other genes on the map]
CLI_3167: UDP-glucose/GDP-mannose dehydrogenase family [K13015; EC 1.1.1.136]
CLI_3166: oxidoreductase, NAD-binding Rossmann fold family [K13020; EC 1.1.1.335]
CLI_0916: putative pleiotropic regulatory protein [K13017; EC 2.6.1.98]
CLI_3159: UDP-N-acetylglucosamine 2-epimerase [K13019; EC 5.1.3.23]
CLI_2769: aminotransferase, DegT/DnrJ/EryC1/StrS family [K13010; EC 2.6.1.102]

[Compounds on the reference map, across all species]
UDP-glucose; D-Glucose; UDP-N-acetyl-alpha-D-glucosamine; UDP-alpha-D-galactose; D-Fructose 6-phosphate; D-Fructose; GDP-mannose; D-Glucose 1-phosphate; CMP-N-acetylneuraminate; N-Acetyl-D-glucosamine; D-Mannose; UDP-glucuronate; D-Xylose; UDP-D-xylose; D-Glucuronate; UDP-N-acetyl-D-galactosamine; D-Arabinose; L-Arabinose; alpha-D-Glucose; N-Acetylneuraminate; D-Mannose 6-phosphate; GDP-L-fucose; D-Glucosamine; D-Galacturonate; D-Glucosamine 6-phosphate; N-Acetyl-D-glucosamine 6-phosphate; GDP-glucose; alpha-D-Galactose 1-phosphate; Chitin; ADP-glucose; CDP-glucose; UDP-D-galacturonate; D-Mannose 1-phosphate; N-Acetyl-D-mannosamine; alpha-D-Glucose 6-phosphate; Pectin; Chitosan; UDP-L-arabinose; GDP-D-mannuronate; alpha-D-Galactose; Ferricytochrome b5; Ferrocytochrome b5; L-Fucose; UDP-N-acetylmuramate; N-Acetyl-D-galactosamine; UDP-N-acetyl-D-mannosamine; CDP-4-dehydro-6-deoxy-D-glucose; GDP-4-dehydro-6-deoxy-D-mannose; UDP-apiose; Chitobiose; CDP-abequose; UDP-L-rhamnose; GDP-L-galactose; 1,4-beta-D-Xylan; Arabinan; N-Acetylmuramate; GDP-6-deoxy-D-talose; L-Fucose 1-phosphate; GDP-6-deoxy-D-mannose; N-Glycoloyl-neuraminate; CDP-3,6-dideoxy-D-glucose; CDP-3,6-dideoxy-D-mannose; CMP-N-glycoloylneuraminate; UDP-alpha-D-galactofuranose; beta-L-Arabinose 1-phosphate; 1-Phospho-alpha-D-galacturonate; UDP-4-dehydro-6-deoxy-D-glucose; N-Acetyl-D-mannosamine 6-phosphate; CDP-4-dehydro-3,6-dideoxy-D-glucose; N-Acetyl-alpha-D-glucosamine 1-phosphate; UDP-N-acetyl-2-amino-2-deoxy-D-glucuronate; UDP-2-acetamido-4-dehydro-2,6-dideoxyglucose; UDP-2-acetamido-4-amino-2,4,6-trideoxy-alpha-D-glucose; UDP-N-acetyl-3-(1-carboxyvinyl)-D-glucosamine; D-Glucuronate 1-phosphate; D-Glucosaminide; alpha-D-Glucosamine 1-phosphate; UDP-N-acetyl-D-mannosaminouronate; N-Acetylneuraminate 9-phosphate; D-Galactosamine 6-phosphate; UDP-6-sulfoquinovose; UDP-N-acetyl-D-galactosaminuronic acid; GDP-L-gulose; UDP-L-Ara4N; UDP-L-Ara4FN; UDP-L-Ara4O; Undecaprenyl phosphate alpha-L-Ara4FN; Undecaprenyl phosphate alpha-L-Ara4N; alpha-D-Arabinopyranose 1-phosphate; N-Acetylmuramic acid 6-phosphate; GDP-D-arabinopyranose; CDP-4-dehydro-3,6-dideoxy-D-glucose epimer; CDP-ascarylose; UDP-4-keto-rhamnose; N-Acetyl-alpha-D-galactosamine 1-phosphate; UDP-L-arabinofuranose; UDP-2,3-diacetamido-2,3-dideoxy-alpha-D-glucuronate; UDP-2,3-diacetamido-2,3-dideoxy-alpha-D-mannuronate; 1,6-Anhydro-N-acetyl-beta-muramate; UDP-2-acetamido-2,6-dideoxy-beta-L-arabino-hexos-4-ulose; UDP-4-amino-4,6-dideoxy-N-acetyl-beta-L-altrosamine; UDP-2,4-bis(acetamido)-2,4,6-trideoxy-beta-L-altropyranose; 2,4-Bis(acetamido)-2,4,6-trideoxy-beta-L-altropyranose; Pseudaminic acid; CMP-pseudaminic acid; UDP-N,N'-diacetylbacillosamine; UDP-2-acetamido-3-amino-2,3-dideoxy-alpha-D-glucuronate; UDP-2-acetamido-2-deoxy-alpha-D-ribo-hex-3-uluronate; N,N'-Diacetyllegionaminate; CMP-N,N'-diacetyllegionaminate; 2,4-Diacetamido-2,4,6-trideoxy-D-mannopyranose; GDP-4-amino-4,6-dideoxy-alpha-D-mannose; GDP-4-acetamido-4,6-dideoxy-alpha-D-mannose; 3-Deoxy-D-glycero-D-galacto-non-2-ulopyranosonate; N-Acetylmuramic acid alpha-1-phosphate; 3-Deoxy-D-glycero-D-galacto-non-2-ulopyranosonate 9-phosphate; CMP-3-deoxy-D-glycero-D-galacto-non-2-ulopyranosonate; alpha-D-Galactosamine 1-phosphate

This pathway is Amino sugar and nucleotide sugar metabolism - Clostridium botulinum F Langeland.
KEGG pathway cbf00520
Class: Metabolism > Carbohydrate metabolism

[Modules complete in this genome]
UDP-Glc biosynthesis, Glc => UDP-Glc (M00549)
UDP-GlcNAc biosynthesis, prokaryotes, Fru-6P => UDP-GlcNAc (M00909)
UDP-MurNAc biosynthesis, Fru-6P => UDP-MurNAc (M00995)
UDP-Galf biosynthesis, UDP-Glc => UDP-Galf (M01004)

[Related pathways]
Glycolysis / Gluconeogenesis; Pentose and glucuronate interconversions; Fructose and mannose metabolism; Galactose metabolism; Ascorbate and aldarate metabolism; Starch and sucrose metabolism; Polyketide sugar unit biosynthesis; Acarbose and validamycin biosynthesis; Peptidoglycan biosynthesis
